# Cardiolipin Biosynthesis CL(22:5(7Z,10Z,13Z,16Z,19Z)/16:1(9Z)/18:0/22:5(7Z,10Z,13Z,16Z,19Z)) (SMP0236976)

Organism: Homo sapiens
Category: Metabolite Pathway / Metabolic

## Summary
Cardiolipin (CL) is an important component of the inner mitochondrial membrane where it constitutes about 20% of the total lipid composition. It is essential for the optimal function of numerous enzymes that are involved in mitochondrial energy metabolism (Wikipedia). Cardiolipin biosynthesis occurs mainly in the mitochondria, but there also exists an alternative synthesis route for CDP-diacylglycerol that takes place in the endoplasmic reticulum. This second route may supplement this pathway. All membrane-localized enzymes are coloured dark green in the image. First, dihydroxyacetone phosphate (or glycerone phosphate) from glycolysis is used by the cytosolic enzyme glycerol-3-phosphate dehydrogenase [NAD(+)] to synthesize sn-glycerol 3-phosphate. Second, the mitochondrial outer membrane enzyme glycerol-3-phosphate acyltransferase esterifies an acyl-group to the sn-1 position of sn-glycerol 3-phosphate to form 1-acyl-sn-glycerol 3-phosphate (lysophosphatidic acid or LPA). Third, the enzyme 1-acyl-sn-glycerol-3-phosphate acyltransferase converts LPA into phosphatidic acid (PA or 1,2-diacyl-sn-glycerol 3-phosphate) by esterifying an acyl-group to the sn-2 position of the glycerol backbone. PA is then transferred to the inner mitochondrial membrane to continue cardiolipin synthesis. Fourth, magnesium-dependent phosphatidate cytidylyltransferase catalyzes the conversion of PA into CDP-diacylglycerol. Fifth, CDP-diacylglycerol--glycerol-3-phosphate 3-phosphatidyltransferase synthesizes phosphatidylglycerophosphate (PGP). Sixth, phosphatidylglycerophosphatase and protein-tyrosine phosphatase dephosphorylates PGP to form phosphatidylglycerol (PG). Last, cardiolipin synthase catalyzes the synthesis of cardiolipin by transferring a phosphatidyl group from a second CDP-diacylglycerol to PG. It requires a divalent metal cation cofactor.

## Reactions among these elements
1. Dihydroxyacetone phosphate + NADH => Glycerol 3-phosphate + NAD; enzyme: Glycerol-3-phosphate dehydrogenase [NAD(+)], cytoplasmic (GPD1)
2. Clupanodonoyl-CoA + Glycerol 3-phosphate => Coenzyme A + LysoPA(22:5(7Z,10Z,13Z,16Z,19Z)/0:0); enzyme: Glycerol-3-phosphate acyltransferase (GPAM)
3. LysoPA(22:5(7Z,10Z,13Z,16Z,19Z)/0:0) + Palmitoleyl-CoA => PA(22:5(7Z,10Z,13Z,16Z,19Z)/16:1(9Z)) + Coenzyme A; enzyme: 1-Acyl-sn-glycerol-3-phosphate acyltransferase epsilon (AGPAT5)
4. Cytidine triphosphate + PA(22:5(7Z,10Z,13Z,16Z,19Z)/16:1(9Z)) => Pyrophosphate + CDP-DG(22:5(7Z,10Z,13Z,16Z,19Z)/16:1(9Z)); enzyme: Phosphatidate cytidylyltransferase 2 (CDS2)
5. CDP-DG(22:5(7Z,10Z,13Z,16Z,19Z)/16:1(9Z)) + Glycerol 3-phosphate => PGP(22:5(7Z,10Z,13Z,16Z,19Z)/16:1(9Z)) + Cytidine monophosphate; enzyme: CDP-diacylglycerol--glycerol-3-phosphate 3-phosphatidyltransferase, mitochondrial (PGS1)

## Proteins
Glycerol-3-phosphate dehydrogenase [NAD(+)], cytoplasmic (GPD1, P21695); 1-Acyl-sn-glycerol-3-phosphate acyltransferase epsilon (AGPAT5, Q9NUQ2); Phosphatidate cytidylyltransferase 2 (CDS2, O95674); CDP-diacylglycerol--glycerol-3-phosphate 3-phosphatidyltransferase, mitochondrial (PGS1, Q32NB8); Phosphatidylglycerophosphatase and protein-tyrosine phosphatase 1 (PTPMT1, Q8WUK0); Cardiolipin synthase (CRLS1, Q9UJA2); Glycerol-3-phosphate acyltransferase

## Genes in the diagram
GPAM

## Metabolites
CDP-DG(18:0/22:5(7Z,10Z,13Z,16Z,19Z)); CDP-DG(22:5(7Z,10Z,13Z,16Z,19Z)/16:1(9Z)); Clupanodonoyl-CoA; Coenzyme A; Cytidine monophosphate; Cytidine triphosphate; Dihydroxyacetone phosphate; Glycerol 3-phosphate; Hydrogen Ion; LysoPA(22:5(7Z,10Z,13Z,16Z,19Z)/0:0); NAD; NADH; PA(22:5(7Z,10Z,13Z,16Z,19Z)/16:1(9Z)); Palmitoleyl-CoA; PG(16:0/16:0); PGP(22:5(7Z,10Z,13Z,16Z,19Z)/16:1(9Z)); Phosphate; Pyrophosphate; Water

## References
PMID 16678169, PMID 21173190, PMID 22409430, PMID 16460752, PMID 24549054, PMID 7772607, PMID 14702039, PMID 17974005